One subsystem of AGORA2 Escherichia coli KTE35, a genome-scale metabolic model of Escherichia coli KTE35, version 2.01: 40 reactions and 41 genes.

1. R07384
   CMP + 2 H+ + Plasmenylethanolamine <-> 1-Alkenyl-2-acylglycerol + CDP-ethanolamine(1-)  (cytosol)
   Genes: WC3_RS20980 or WP_000964131.1

2. Ethanolamine ammonia-lyase, EC 4.3.1.7
   Ethanolamine -> Acetaldehyde + Ammonium  (cytosol)
   Genes: (WP_016231122.1 or WC3_RS07925) or (WP_000372316.1 or WC3_RS07930) or (WP_000423742.1 or WC3_RS10765)

3. Ethanolamine phosphorylase, EC 4.99.1.-
   Ethanolamine + phosphate -> (2-Aminoethyl)phosphonate + Hydrogen peroxide  (cytosol)
   Genes: WC3_RS03200

4. glucosamine-1-phosphate N-acetyltransferase, EC 2.3.1.157
   Acetyl-CoA + D-Glucosamine 1-phosphate -> N-Acetyl-D-glucosamine 1-phosphate + CoA + H+  (cytosol)
   Genes: 1169320.3.4703_5_4.peg

5. glutamine synthetase (uaaAgld), EC 6.3.1.2
   ATP + Ammonium + Undecaprenyl-diphospho-N-acetylmuramoyl-(N-acetylglucosamine)-L-alanyl-D-glutamyl-L-lysyl-D-alanyl-D-alanine -> ADP + H+ + phosphate + Undecaprenyl-diphospho-N-acetylmuramoyl-(N-acetylglucosamine)-L-alanyl-D-glutaminyl-L-lysyl-D-alanyl-D-alanine  (cytosol)
   Genes: WC3_RS00445

6. 3-hydroxybutyryl-CoA dehydrogenase, EC 1.1.1.157
   3-hydroxyadipyl-CoA + NAD+ -> 2 H+ + NADH + 3-Oxoadipyl-CoA  (cytosol)

7. Hexadecanoyl(palmitoyl)-glycerol-3-phosphate O-acyltransferase
   Glycerol 3-phosphate + fa6coa,Iso-C16:0 CoA Isohexadecanoyl-CoA <-> 1-hexadecanoyl-sn-glycerol 3-phosphate + CoA  (cytosol)
   Genes: (WP_001272796.1 or WC3_RS23350) or (WC3_RS04665 and WC3_RS10560)

8. phosphoglucosamine mutase, EC 5.4.2.10
   D-Glucosamine 1-phosphate <-> D-Glucosamine 6-phosphate  (cytosol)
   Genes: 1169320.3.4054_3.peg

9. Stearoyl-glycerol-3-phosphate O-acyltransferase
   Glycerol 3-phosphate + Stearoyl-CoA (n-C18:0CoA) -> 1-octadecanoyl-sn-glycerol 3-phosphate + CoA  (cytosol)
   Genes: (WC3_RS23350 or WP_001272796.1) or (WC3_RS10560 and WC3_RS04665)

10. Tetradecanoyl-CoA(myristoyl)-glycerol-3-phosphate O-acyltransferase
   Glycerol 3-phosphate + Tetradecanoyl-CoA (n-C14:0CoA) <-> 1-tetradecanoyl-sn-glycerol 3-phosphate + CoA  (cytosol)
   Genes: (WC3_RS23350 or WP_001272796.1) or (WC3_RS04665 and WC3_RS10560)

11. dTDP-4-amino-4,6-dideoxy-D-glucose transaminase, EC 2.6.1.59
   dTDP-4-dehydro-6-deoxy-alpha-D-glucose(2-) + L-glutamate -> 2-Oxoglutarate + dTDP-4-amino-4,6-dideoxy-D-galactose  (cytosol)
   Genes: WC3_RS00845 or WC3_RS11960

12. dTDP-4-amino-4,6-dideoxy-D-glucose acetyltransferase, EC 2.3.1.210
   Acetyl-CoA + dTDP-4-amino-4,6-dideoxy-D-galactose -> CoA + dTDP-4-acetamido-4,6-dideoxy-D-galactose + H+  (cytosol)
   Genes: WC3_RS00850

13. DTDP-4-Dehydrorhamnose 3, 5-Epimerase, EC 5.1.3.13
   dTDP-4-dehydro-6-deoxy-alpha-D-glucose(2-) -> dTDP-4-dehydro-6-deoxy-L-mannose(2-)  (cytosol)
   Genes: WC3_RS11920 or WP_001702367.1

14. myristoyl-lipoteichoic acid synthesis (n=24), linked, N-acetylglucosamine substituted, EC 2.7.8.-
   Myristoyllipoteichoic acid (n=24), linked, unsubstituted + 24 UDP-N-acetyl-alpha-D-glucosamine(2-) <-> 24 H+ + Myristoyllipoteichoic acid (n=24), linked, N-acetyl-D-glucosamine + 24 UDP  (cytosol)
   Genes: WC3_RS00880

15. palmitoyl-lipoteichoic acid synthesis (n=24), linked, N-acetylglucosamine substituted, EC 2.7.8.-
   Palmitoyllipoteichoic acid (n=24), linked, unsubstituted + 24 UDP-N-acetyl-alpha-D-glucosamine(2-) <-> 24 H+ + Palmitoyllipoteichoic acid (n=24), linked, N-acetyl-D-glucosamine + 24 UDP  (cytosol)
   Genes: WC3_RS00880

16. stearoyl-lipoteichoic acid synthesis (n=24), linked, N-acetylglucosamine substituted, EC 2.7.8.-
   Stearoyllipoteichoic acid (n=24), linked, unsubstituted + 24 UDP-N-acetyl-alpha-D-glucosamine(2-) <-> 24 H+ + Stearoyllipoteichoic acid (n=24), linked, N-acetyl-D-glucosamine + 24 UDP  (cytosol)
   Genes: WC3_RS00880

17. anteisopentadecanoyl-lipoteichoic acid synthesis (n=24), linked, N-acetylglucosamine substituted, EC 2.7.8.-
   Anteisopentadecanoyllipoteichoic acid (n=24), linked, unsubstituted + 24 UDP-N-acetyl-alpha-D-glucosamine(2-) <-> Anteisopentadecanoyllipoteichoic acid (n=24), linked, N-acetyl-D-glucosamine + 24 H+ + 24 UDP  (cytosol)
   Genes: WC3_RS00880

18. anteisoheptadecanoyl-lipoteichoic acid synthesis (n=24), linked, N-acetylglucosamine substituted, EC 2.7.8.-
   Anteisoheptadecanoyllipoteichoic acid (n=24), linked, unsubstituted + 24 UDP-N-acetyl-alpha-D-glucosamine(2-) <-> Anteisoheptadecanoyllipoteichoic acid (n=24), linked, N-acetyl-D-glucosamine + 24 H+ + 24 UDP  (cytosol)
   Genes: WC3_RS00880

19. isotetradecanoyl-lipoteichoic acid synthesis (n=24), linked, N-acetylglucosamine substituted, EC 2.7.8.-
   Isotetradecanoyllipoteichoic acid (n=24), linked, unsubstituted + 24 UDP-N-acetyl-alpha-D-glucosamine(2-) <-> 24 H+ + Isotetradecanoyllipoteichoic acid (n=24), linked, N-acetyl-D-glucosamine + 24 UDP  (cytosol)
   Genes: WC3_RS00880

20. isopentadecanoyl-lipoteichoic acid synthesis (n=24), linked, N-acetylglucosamine substituted, EC 2.7.8.-
   Isopentadecanoyllipoteichoic acid (n=24), linked, unsubstituted + 24 UDP-N-acetyl-alpha-D-glucosamine(2-) <-> 24 H+ + Isopentadecanoyllipoteichoic acid (n=24), linked, N-acetyl-D-glucosamine + 24 UDP  (cytosol)
   Genes: WC3_RS00880

21. isohexadecanoyl-lipoteichoic acid synthesis (n=24), linked, N-acetylglucosamine substituted, EC 2.7.8.-
   Isohexadecanoyllipoteichoic acid (n=24), linked, unsubstituted + 24 UDP-N-acetyl-alpha-D-glucosamine(2-) <-> 24 H+ + Isohexadecanoyllipoteichoic acid (n=24), linked, N-acetyl-D-glucosamine + 24 UDP  (cytosol)
   Genes: WC3_RS00880

22. isoheptadecanoyl-lipoteichoic acid synthesis (n=24), linked, N-acetylglucosamine substituted, EC 2.7.8.-
   Isoheptadecanoyllipoteichoic acid (n=24), linked, unsubstituted + 24 UDP-N-acetyl-alpha-D-glucosamine(2-) <-> 24 H+ + Isoheptadecanoyllipoteichoic acid (n=24), linked, N-acetyl-D-glucosamine + 24 UDP  (cytosol)
   Genes: WC3_RS00880

23. teichuronic acid n=45 unlinked GalNAc-GlcA repeated
   45 UDP-N-acetyl-D-galactosamine(2-) + 45 UDP-D-glucuronate <-> 45 H+ + teichuronic acid (GlcA + GalNac, 45 repeating unit) + 45 UDP + 45 UMP  (cytosol)
   Genes: WC3_RS05205 and unknown genes

24. UDP-N-acetylenolpyruvoylglucosamine reductase, EC 1.1.1.158
   H+ + NADPH + UDP-N-acetyl-3-O-(1-carboxyvinyl)-D-glucosamine -> NADP+ + UDP-N-acetylmuramate  (cytosol)
   Genes: WP_001016699.1 or WC3_RS17170

25. UDP-N-acetylmuramoyl-L-alanine synthetase, EC 6.3.2.8
   L-alanine + ATP + UDP-N-acetylmuramate -> ADP + H+ + phosphate + UDP-N-acetylmuramoyl-L-alanine  (cytosol)
   Genes: WC3_RS20960 or (WP_000044843.1 or WP_000919231.1)

26. UDP-N-acetylmuramoyl-L-alanyl-D-glutamate synthetase, EC 6.3.2.9
   ATP + D-Glutamate + UDP-N-acetylmuramoyl-L-alanine -> ADP + H+ + phosphate + UDP-N-acetylmuramoyl-L-alanyl-D-glutamate  (cytosol)
   Genes: WC3_RS20975

27. UDP-N-acetylmuramoyl-L-alanyl-D-glutamate:L-lysine ligase
   ATP + L-lysine + UDP-N-acetylmuramoyl-L-alanyl-D-glutamate <-> ADP + H+ + phosphate + UDP-N-acetylmuramoyl-L-alanyl-alpha-D-glutamyl-L-lysine  (cytosol)
   Genes: WC3_RS05770 or WP_000192748.1

28. UDP-N-acetylmuramoyl-L-alanyl-D-glutamyl-meso-2,6-diaminopimelate synthetase, EC 6.3.2.13
   meso-2,6-Diaminoheptanedioate + ATP + UDP-N-acetylmuramoyl-L-alanyl-D-glutamate -> ADP + H+ + phosphate + UDP-N-acetylmuramoyl-L-alanyl-D-gamma-glutamyl-meso-2,6-diaminopimelate  (cytosol)
   Genes: WC3_RS20990

29. UDP-N-acetylmuramoyl-L-alanyl-D-glutamyl-meso-2,6-diaminopimeloyl-D-alanyl-D-alanine synthetase, EC 6.3.2.15
   D-Alanyl-D-alanine + ATP + UDP-N-acetylmuramoyl-L-alanyl-D-gamma-glutamyl-meso-2,6-diaminopimelate -> ADP + H+ + phosphate + UDP-N-acetylmuramoyl-L-alanyl-D-glutamyl-meso-2,6-diaminopimeloyl-D-alanyl-D-alanine  (cytosol)

30. phospho-N-acetylmuramoyl-pentapeptide-transferase (meso-2,6-diaminopimelate), EC 2.7.8.13
   Undecaprenyl phosphate + UDP-N-acetylmuramoyl-L-alanyl-D-glutamyl-meso-2,6-diaminopimeloyl-D-alanyl-D-alanine -> Undecaprenyl-diphospho-N-acetylmuramoyl-L-alanyl-D-glutamyl-meso-2,6-diaminopimeloyl-D-alanyl-D-alanine + UMP  (cytosol)
   Genes: WC3_RS20980 or WP_000964131.1

31. UDP-N-acetylglucosamine-N-acetylmuramyl-(pentapeptide)pyrophosphoryl-undecaprenol N-acetylglucosamine transferase, EC 2.4.1.227
   UDP-N-acetyl-alpha-D-glucosamine(2-) + Undecaprenyl-diphospho-N-acetylmuramoyl-L-alanyl-D-glutamyl-meso-2,6-diaminopimeloyl-D-alanyl-D-alanine -> H+ + Undecaprenyl-diphospho-N-acetylmuramoyl-(N-acetylglucosamine)-L-ala-D-glu-meso-2,6-diaminopimeloyl-D-ala-D-ala + UDP  (cytosol)
   Genes: WC3_RS20965 or WP_000016570.1

32. glutamine synthetase (uaagmda), EC 6.3.1.2
   ATP + Ammonium + Undecaprenyl-diphospho-N-acetylmuramoyl-(N-acetylglucosamine)-L-ala-D-glu-meso-2,6-diaminopimeloyl-D-ala-D-ala -> ADP + H+ + phosphate + Undecaprenyl-diphospho-N-acetylmuramoyl-(N-acetylglucosamine)-L-alanyl-D-glutaminyl-meso-2,6-diaminopimeloyl-D-alanyl-D-alanine  (cytosol)
   Genes: WC3_RS00445

33. Peptidoglycan subunit synthesis
   Peptidoglycan polymer (n-1 subunits) + H+ + Undecaprenyl-diphospho-N-acetylmuramoyl-(N-acetylglucosamine)-L-ala-D-glu-meso-2,6-diaminopimeloyl-D-ala-D-ala -> Peptidoglycan polymer (n subunits) + CO2 + Undecaprenyl diphosphate  (cytosol)
   Genes: WC3_RS03065 or WC3_RS20680

34. undecaprenyl-diphosphatase, EC 3.6.1.27
   H2O + Undecaprenyl diphosphate -> H+ + phosphate + Undecaprenyl phosphate  (cytosol)
   Genes: WP_001281927.1 or WP_001295291.1 or WC3_RS04675

35. UDP-N-acetylglucosamine:undecaprenylphosphate N-acetylglucosamine -1-phosphate transferase, EC 2.7.8.33
   UDP-N-acetyl-alpha-D-glucosamine(2-) + Undecaprenyl phosphate -> UMP + Undecaprenyl diphospho N-acetyl-glucosamine  (cytosol)
   Genes: WC3_RS00880

36. phospho-N-acetylmuramoyl-pentapeptide-transferase (gamma-glutamate), EC 2.7.8.13
   UDP-N-acetylmuramoyl-L-alanyl-gamma-D-glutamyl-L-lysyl-D-alanyl-D-alanine + Undecaprenyl phosphate -> Undecaprenyl-diphospho-N-acetylmuramoyl-L-alanyl-gamma-D-glutamyl-L-lysyl-D-alanyl-D-alanine + UMP  (cytosol)
   Genes: WC3_RS20980 or WP_000964131.1

37. UDP-N-acetylglucosamine-N-acetylmuramyl-(pentapeptide)pyrophosphoryl-undecaprenol N-acetylglucosamine transferase, EC 2.4.1.227
   Undecaprenyl-diphospho-N-acetylmuramoyl-L-alanyl-gamma-D-glutamyl-L-lysyl-D-alanyl-D-alanine + UDP-N-acetyl-alpha-D-glucosamine(2-) -> H+ + Undecaprenyl-diphospho-N-acetylmuramoyl-(N-acetylglucosamine)-L-alanyl-gamma-D-glutamyl-L-lysyl-D-alanyl-D-alanine + UDP  (cytosol)
   Genes: WC3_RS20965 or WP_000016570.1

38. glutamine synthetase (uaaGgla), EC 6.3.1.2
   ATP + Ammonium + Undecaprenyl-diphospho-N-acetylmuramoyl-(N-acetylglucosamine)-L-alanyl-gamma-D-glutamyl-L-lysyl-D-alanyl-D-alanine -> ADP + H+ + phosphate + Undecaprenyl-diphospho-N-acetylmuramoyl-(N-acetylglucosamine)-L-alanyl-D-isoglutaminyl-L-lysyl-D-alanyl-D-alanine  (cytosol)
   Genes: WC3_RS00445

39. Undecaprenyl diphosphate synthase, EC 2.5.1.31
   Farnesyl diphosphate + 8 Isopentenyl diphosphate -> 8 Diphosphate + Undecaprenyl diphosphate  (cytosol)
   Genes: WC3_RS20560

40. URFGTT, EC 2.1.1.-
   2-Octaprenyl-6-methoxy-1,4-benzoquinone + S-Adenosyl-L-methionine -> 2-Octaprenyl-3-methyl-6-methoxy-1,4-benzoquinone + S-Adenosyl-L-homocysteine + H+  (cytosol)
   Genes: 1169320.3.4795_13.peg

Genes: WC3_RS00880, WC3_RS05770, WP_000192748.1, WC3_RS20980, WP_000964131.1, WP_016231122.1, WC3_RS07925, WP_000372316.1, WC3_RS07930, WP_000423742.1, WC3_RS10765, WC3_RS03200, 1169320.3.4703_5_4.peg, WC3_RS00445, WP_001272796.1, WC3_RS23350, WC3_RS04665, WC3_RS10560, WC3_RS03065, WC3_RS20680, 1169320.3.4054_3.peg, WC3_RS00850, WC3_RS00845, WC3_RS11960, WC3_RS11920, WP_001702367.1, WC3_RS05205, WC3_RS20990, WC3_RS20965, WP_000016570.1, WC3_RS20975, WC3_RS20960, WP_000044843.1, WP_000919231.1, WP_001016699.1, WC3_RS17170, WP_001281927.1, WP_001295291.1, WC3_RS04675, WC3_RS20560, 1169320.3.4795_13.peg

Subsystem: Cell wall biosynthesis